One subsystem of output_orthofinder_from_UTI89 (PaulineGHG/aucomana), a genome-scale metabolic model of an organism or community that the file does not name: 9 reactions and 10 genes.

- a 5-methyltetrahydrofolate + NAD(P)+ <-> a 5,10-methylenetetrahydrofolate + NAD(P)H + H+ in the cytosol. 5,10-methylenetetrahydrofolate reductase, encoded by LF82_1321.
- glycine + a tetrahydrofolate + NAD+ <-> a 5,10-methylenetetrahydrofolate + ammonium + CO2 + NADH in the cytosol. decarboxylating glycine dehydrogenase, encoded by (LF82_0820) or (LF82_0819).
- L-serine + a tetrahydrofolate <-> a 5,10-methylenetetrahydrofolate + glycine + H2O in the cytosol. serine hydroxymethyltransferase, encoded by LF82_0891.
- a 5,10-methylenetetrahydrofolate + NADP+ <-> a 5,10-methenyltetrahydrofolate + NADPH in the cytosol. 5,10-methylene-tetrahydrofolate dehydrogenase; 5,10-methylene-tetrahydrofolate cyclohydrolase, encoded by LF82_0724.
- a 5,10-methenyltetrahydrofolate + H2O <-> an N10-formyltetrahydrofolate + H+ in the cytosol. 5,10-methylene-tetrahydrofolate dehydrogenase; 5,10-methylene-tetrahydrofolate cyclohydrolase, encoded by LF82_0724.
- an N10-formyltetrahydrofolate + H2O -> a tetrahydrofolate + formate + H+ in the cytosol. formyltetrahydrofolate deformylase, encoded by LF82_1786.
- formate + a tetrahydrofolate + ATP -> phosphate + an N10-formyltetrahydrofolate + ADP in the cytosol. hypothetical protein YegO, encoded by LF82_1294.
- a (6S)-5-formyltetrahydrofolate + ATP -> a 5,10-methenyltetrahydrofolate + ADP + phosphate in the cytosol. hypothetical protein YgfA, encoded by LF82_3168.
- L-homocysteine + a 5-methyltetrahydrofolate -> L-methionine + a tetrahydrofolate in the cytosol. regulator for metE and MetH, encoded by (LF82_1323) or (LF82_1330).

Subsystem: folate transformations I